Central Metabolism in an organism or community that the file does not name
Subsystem of SRR9219958.asm1 (Gibbons-Lab/2021_microbiome_course_data), a genome-scale metabolic model of an organism or community that the file does not name. It holds 5 reactions and 3 genes.
The model file names no subsystems; reactions are grouped by the subsystem or pathway that their identifiers have in BiGG, VMH, KEGG or MetaCyc, so a group may be only a fragment of its pathway.

- 3-Hydroxypropanal + H+ + NADH <=> 1,3-Propanediol + NAD+ in the cytosol. 1,3-propanediol dehydrogenase (EC 1.1.1.202), encoded by k141_98_11. Rhea 23188, 23189; KEGG R03119; MetaNetX MNXR94691.
- 2 H+ [periplasm] + Menaquinone 8 [cytosol] + Succinate [cytosol] => Fumarate [cytosol] + 2 H+ [cytosol] + Menaquinol 8 [cytosol]. Fumarate reductase / succinate dehydrogenase (irreversible) (periplasmic, membrane potential dissipating), encoded by k141_17_39. MetaNetX MNXR99638.
- FAD + Glycerol 3-phosphate <=> Dihydroxyacetone phosphate + FADH2 in the cytosol. Glycerol-3-phosphate dehydrogenase (FAD) (EC 1.1.5.3, 1.1.99.5), encoded by k141_98_75. Rhea 31283, 31284; KEGG R00848; MetaNetX MNXR99875.
- Butanoyl-CoA <=> Isobutyryl-CoA in the cytosol. Isobutyryl-CoA mutase (EC 5.4.99.13), no gene assigned. Rhea 13141, 13142; KEGG R01181; MetaNetX MNXR100777.
- Myo-Inositol + NAD+ => 2-Inosose + H+ + NADH in the cytosol. Inositol 2-dehydrogenase (EC 1.1.1.18), no gene assigned. Rhea 16949, 16950; KEGG R01183; MetaNetX MNXR100842.

Genes: k141_98_11, k141_17_39, k141_98_75